One subsystem of myb71 (jotech/gapseq), a genome-scale metabolic model of an organism or community that the file does not name: 6 reactions and 6 genes.

- D-Mucic acid -> H2O + 5-Dehydro-4-deoxy-D-glucarate in the cytosol. galactarate hydro-lyase (5-dehydro-4-deoxy-D-glucarate-forming) (EC 4.2.1.42), encoded by MYb71_1_251 or MYb71_2_892.
- 5-Dehydro-4-deoxy-D-glucarate <-> Pyruvate + Tartronate semialdehyde in the cytosol. 5-Dehydro-4-deoxy-D-glucarate tartronate-semialdehyde-lyase (EC 4.1.2.20), encoded by MYb71_2_4.
- Pyruvate + Tartronate semialdehyde <-> 2-Dehydro-3-deoxy-D-glucarate in the cytosol. rxn02346 (EC 4.1.2.20), encoded by MYb71_2_4.
- H+ + Tartronate semialdehyde + NADH -> NAD + Glycerate in the cytosol. (R)-Glycerate:NAD+ oxidoreductase (EC 1.1.1.60), encoded by MYb71_1_395 or MYb71_2_1042.
- ATP + Glycerate -> H+ + ADP + 2-Phospho-D-glycerate in the cytosol. ATP:(R)-glycerate 2-phosphotransferase (EC 2.7.1.165), encoded by MYb71_1_396.
- H+ + Tartronate semialdehyde + NADPH -> NADP + Glycerate in the cytosol. (R)-Glycerate:NADP+ oxidoreductase (EC 1.1.1.60), encoded by MYb71_1_395 or MYb71_2_1042.

Genes: MYb71_1_395, MYb71_2_1042, MYb71_2_4, MYb71_1_251, MYb71_2_892, MYb71_1_396

Subsystem: D-galactarate degradation I